One subsystem of RA9 (SystemsBioinformatics/pub-data), a genome-scale metabolic model of Pseudomonas putida KT2440: 7 reactions and 9 genes.

1. 5-amino-6-(5-phospho-D-ribitylamino)uracil phosphatase, EC 3.1.3.104
   5-amino-6-(5-phospho-D-ribitylamino)uracil + H2O → 5-amino-6-(D-ribitylamino)uracil + phosphate  (system)
   Genes: PP_5231

2. 6,7-dimethyl-8-ribityllumazine synthase, EC 2.5.1.78
   5-amino-6-(D-ribitylamino)uracil + 1-deoxy-L-glycero-tetrulose 4-phosphate → 6,7-dimethyl-8-(1-D-ribityl)lumazine + H+ + phosphate + 2 H2O  (system)
   Genes: PP_0517

3. riboflavine synthetase;riboflavin synthase;riboflaving synthase, EC 2.5.1.9
   2 6,7-dimethyl-8-(1-D-ribityl)lumazine + H+ → 5-amino-6-(D-ribitylamino)uracil + riboflavin  (system)
   Genes: PP_0515 or PP_2916

4. riboflavin kinase, EC 2.7.1.26
   ATP + riboflavin → ADP + FMN + H+  (system)
   Genes: PP_0602

5. FAD synthetase;FMN adenylyltransferase, EC 2.7.7.2
   ATP + FMN + H+ → FAD + diphosphate  (system)
   Genes: PP_0602

6. 3,4 dihydroxy-2-butanone-4-phosphate synthase;3,4-dihydroxy-2-butanone-4-phosphate synthase;3,4-dihydroxy-2-butanone 4-phosphate synthase, EC 4.1.99.12
   D-ribulose 5-phosphate → 1-deoxy-L-glycero-tetrulose 4-phosphate + formate + H+  (system)
   Genes: PP_0516 or PP_0530 or PP_3813

7. GTP cyclohydrolase II, EC 3.5.4.25
   GTP + 3 H2O → 2,5-diamino-6-(5-phospho-D-ribosylamino)pyrimidin-4(3H)-one + formate + diphosphate + 2 H+  (system)
   Genes: PP_0516 or PP_0522 or PP_3813

Subsystem: flavin biosynthesis III (fungi)